One subsystem of blankName (saracardoso/Metabolic_Models), a genome-scale metabolic model of Homo sapiens: 12 reactions and 9 genes.

reaction | equation | compartment | EC | gene rule | PMID
MAR07128 | ATP + H+ + selenate → adenylylselenate + PPi | cytosol | 2.7.7.4 | PAPSS1 or PAPSS2 | - Closed in the default model.
MAR07129 | adenylylselenate + ATP → 3-phosphoadenylylselenate + ADP + H+ | cytosol | 2.7.1.25 | PAPSS1 or PAPSS2 | - Closed in the default model.
MAR07130 | 3-phosphoadenylylselenate + NADPH → H+ + NADP+ + PAP + selenite | cytosol | - | - | - Closed in the default model.
MAR07131 | 4 H+ + 3 NADPH + selenite → 3 H2O + 3 NADP+ + selenide | cytosol | 1.8.1.9 | TXNRD2 or TXNRD3 or TXNRD1 | - Closed in the default model.
MAR07133 | alanine + H+ + pyridoxal-phosphate + selenide → pyridoxine-phosphate + selenocysteine | cytosol | 4.4.1.16 | SCLY | - Closed in the default model.
MAR07137 | H2O + selenomethionine ⇌ 2-oxobutyrate + H+ + methaneselenol + NH3 | cytosol | 4.4.1.1 | CTH | -
MAR07140 | H+ + SAH + se-methyl-L-selenocysteine → SAM + selenocysteine | cytosol | 2.1.1.9 | - | - Closed in the default model.
MAR07141 | H2O + se-methyl-L-selenocysteine → H+ + methaneselenol + NH3 + pyruvate | cytosol | 4.4.1.16 | SCLY | - Closed in the default model.
MAR07647 | D-alanine + H2O + O2 → H+ + H2O2 + NH3 + pyruvate | peroxisome | 1.4.3.3 | DAO | - Closed in the default model.
MAR08689 | D-arginine + H2O + O2 → 5-guanidino-2-oxopentanoate + H+ + H2O2 + NH3 | peroxisome | 1.4.3.3 | DAO | -
MAR08690 | D-ornithine + H2O + O2 → 5-amino-2-oxopentanoic acid + H+ + H2O2 + NH3 | peroxisome | 1.4.3.3 | DAO | -
MAR13083 | H+ + hypotaurine + NADH + O2 → H2O + NAD+ + taurine | cytosol | - | FMO1 | 32156684

Subsystem: Metabolism of other amino acids